L-idonate degradation in Sinorhizobium meliloti 1021
Subsystem of Sinorhizobium_meliloti_1021_SEED_model (Unsaif/metabolic_modelling_advancements), a genome-scale metabolic model of Sinorhizobium meliloti 1021. It holds 3 reactions and 3 genes.
The model file names no subsystems; reactions are grouped by the subsystem or pathway that their identifiers have in BiGG, VMH, KEGG or MetaCyc, so a group may be only a fragment of its pathway.

1. L-Idonate:NADP oxidoreductase (rxn03954_c0), EC 1.1.1.128
   L Idonate + NADP ⇌ H + 5 Dehydrogluconate + NADPH  (cytosol)
   Genes: sma0512 or smb20445

2. L-Idonate:NAD oxidoreductase (rxn03953_c0), EC 1.1.1.264
   L Idonate + NAD ⇌ H + NADH + 5 Dehydrogluconate  (cytosol)
   Genes: sma0512 or smb20445

3. D-Gluconate:NADP+ 5-oxidoreductase (rxn01278_c0), EC 1.1.1.69
   NADP + GLCN ⇌ H + 5 Dehydrogluconate + NADPH  (cytosol)
   Genes: smb20692

Genes: sma0512, smb20445, smb20692